One subsystem of AGORA2 Escherichia coli 900105 10e, a genome-scale metabolic model of Escherichia coli 900105 10e, version 2.01: 17 reactions and 30 genes.

1. 2-Hydroxybutyrate:NAD+ Oxidoreductase, EC 1.1.1.27
   2-Hydroxybutyrate + NAD+ <=> 2-Oxobutanoate + H+ + NADH  (cytosol)
   Genes: EC900105_RS18350

2. 2-Oxobutanoate formate lyase, EC 2.3.1.54
   2-Oxobutanoate + CoA => Formate + Propanoyl-CoA  (cytosol)
   Genes: (EC900105_RS18725 or EC900105_RS22825 or EC900105_RS14450) or EC900105_RS14450

3. Acylyl-CoA reductase
   H+ + NADPH + acryloyl-CoA(4-) <=> NADP+ + Propanoyl-CoA  (cytosol)
   Genes: WP_001281376.1

4. 2-Methylcitrate Synthase, EC 2.3.3.5
   H2O + Oxaloacetate + Propanoyl-CoA => 2-methylcitrate(3-) + CoA + H+  (cytosol)
   Genes: (WP_001285925.1 or EC900105_RS03700) or EC900105_RS19035

5. 2-methylcitrate dehydratase, EC 4.2.1.79
   2-methylcitrate(3-) => (Z)-but-2-ene-1,2,3-tricarboxylate + H2O  (cytosol)
   Genes: EC900105_RS03695 or WP_001275861.1

6. 2-methylisocitrate dehydratase, EC 4.2.1.99
   (Z)-but-2-ene-1,2,3-tricarboxylate + H2O => (2S,3R)-3-hydroxybutane-1,2,3-tricarboxylate  (cytosol)

7. methylisocitrate lyase, EC 4.1.3.30
   (2S,3R)-3-hydroxybutane-1,2,3-tricarboxylate <=> Pyruvate + Succinate  (cytosol)
   Genes: EC900105_RS03705 or WP_000052197.1

8. Malonyl CoA pyruvate carboxytransferase
   Malonyl-CoA + Pyruvate <=> Acetyl-CoA + Oxaloacetate  (cytosol)
   Genes: EC900105_RS09970

9. S 2 Methyl 3 oxopropanoyl CoA pyruvate carboxyltransferase
   (S)-methylmalonyl-CoA(5-) + Pyruvate <=> Oxaloacetate + Propanoyl-CoA  (cytosol)
   Genes: EC900105_RS09970

10. Phosphate acetyltransferase, EC 2.3.1.8
   phosphate + Propanoyl-CoA => CoA + Propanoyl phosphate  (cytosol)
   Genes: WP_000086722.1 or EC900105_RS00465

11. Propionate kinase, EC 2.7.2.1
   ADP + Propanoyl phosphate <=> ATP + Propionate  (cytosol)
   Genes: (WP_000095707.1 or EC900105_RS00460 or EC900105_RS14455) or (EC900105_RS14455 or WP_001297162.1) or (EC900105_RS14455 or WP_001297162.1)

12. Acetate Coenzyme A Ligase (ADP-Forming), EC 6.2.1.13
   ATP + CoA + Propionate => ADP + phosphate + Propanoyl-CoA  (cytosol)
   Genes: EC900105_RS03690 and (EC900105_RS19365 or WP_000078239.1)

13. Acetyl Coenzyme A Synthase (Propionate), EC 6.2.1.17
   ATP + CoA + Propionate => AMP + Propanoyl-CoA + Diphosphate  (cytosol)
   Genes: EC900105_RS03690

14. 3-Hydroxypropionate Dehydrogenase, EC 1.1.1.59
   3-hydroxypropionate + NAD+ <=> H+ + 3-oxopropanoate + NADH  (cytosol)
   Genes: EC900105_RS24385

15. 3-Oxopropanoate:NADP+ oxidoreductase (decarboxylating, CoA-acetylating)
   CoA + 3-oxopropanoate + NADP+ <=> H+ + Malonyl-CoA + NADPH  (cytosol)
   Genes: WP_000799956.1 or EC900105_RS15965 or WP_001289165.1

16. Acetoacetyl Coenzyme A:Acetate Coa-Transferase, EC 6.2.1.16
   Acetoacetate + ATP + CoA => Acetoacetyl-CoA + AMP + Diphosphate  (cytosol)
   Genes: unknown gene and (WP_001295492.1 or EC900105_RS0228275)

17. Methylmalonyl-CoA mutase, EC 5.4.99.2
   Succinyl-CoA <=> (R)-methylmalonyl-CoA(5-)  (cytosol)
   Genes: EC900105_RS13420 or WP_000073248.1

Genes: EC900105_RS18350, EC900105_RS24385, WP_001295492.1, EC900105_RS0228275, EC900105_RS03690, EC900105_RS19365, WP_000078239.1, WP_001281376.1, EC900105_RS09970, EC900105_RS03695, WP_001275861.1, EC900105_RS03705, WP_000052197.1, WP_001285925.1, EC900105_RS03700, EC900105_RS19035, EC900105_RS13420, WP_000073248.1, WP_000799956.1, EC900105_RS15965, WP_001289165.1, EC900105_RS18725, EC900105_RS22825, EC900105_RS14450, WP_000095707.1, EC900105_RS00460, EC900105_RS14455, WP_001297162.1, WP_000086722.1, EC900105_RS00465

Subsystem: Propanoate metabolism